H_sapiens_RECON1 (ankueken/SCC): Purine Catabolism
Organism: an organism or community that the file does not name
38 reactions and 7 genes.

1. Adenosine deaminase_k1, EC 3.5.4.4
   H2O [cytosol] + H+ [cytosol] + Adenosine [cytosol] + Enzyme_GPR_42 -> Enzyme_GPR_42_complex
   Genes: 100_AT1

2. Adenosine deaminase_k1, EC 3.5.4.4
   Enzyme_GPR_42_complex -> H2O [cytosol] + H+ [cytosol] + Adenosine [cytosol] + Enzyme_GPR_42
   Genes: 100_AT1

3. Adenosine deaminase_k2, EC 3.5.4.4
   Enzyme_GPR_42_complex -> Ammonium [cytosol] + Inosine [cytosol] + Enzyme_GPR_42
   Genes: 100_AT1

4. Purine-nucleoside phosphorylase (Inosine)_k1, EC 2.4.2.1, 2.4.2.15
   Phosphate [cytosol] + Inosine [cytosol] + Enzyme_GPR_462 -> Enzyme_GPR_462_complex
   Genes: 4860_AT1

5. Purine-nucleoside phosphorylase (Inosine)_k1, EC 2.4.2.1, 2.4.2.15
   Enzyme_GPR_462_complex -> Phosphate [cytosol] + Inosine [cytosol] + Enzyme_GPR_462
   Genes: 4860_AT1

6. Purine-nucleoside phosphorylase (Inosine)_k2, EC 2.4.2.1, 2.4.2.15
   Hypoxanthine [cytosol] + Alpha-D-Ribose 1-phosphate [cytosol] + Enzyme_GPR_462 -> Enzyme_GPR_462_complex
   Genes: 4860_AT1

7. Purine-nucleoside phosphorylase (Inosine)_k2, EC 2.4.2.1, 2.4.2.15
   Enzyme_GPR_462_complex -> Hypoxanthine [cytosol] + Alpha-D-Ribose 1-phosphate [cytosol] + Enzyme_GPR_462
   Genes: 4860_AT1

8. Purine-nucleoside phosphorylase (Deoxyadenosine)_k1, EC 2.4.2.1
   Phosphate [cytosol] + Deoxyadenosine [cytosol] + Enzyme_GPR_462 -> Enzyme_GPR_462_complex
   Genes: 4860_AT1

9. Purine-nucleoside phosphorylase (Deoxyadenosine)_k1, EC 2.4.2.1
   Enzyme_GPR_462_complex -> Phosphate [cytosol] + Deoxyadenosine [cytosol] + Enzyme_GPR_462
   Genes: 4860_AT1

10. Purine-nucleoside phosphorylase (Deoxyadenosine)_k2, EC 2.4.2.1
   2-Deoxy-D-ribose 1-phosphate [cytosol] + Adenine [cytosol] + Enzyme_GPR_462 -> Enzyme_GPR_462_complex
   Genes: 4860_AT1

11. Purine-nucleoside phosphorylase (Deoxyadenosine)_k2, EC 2.4.2.1
   Enzyme_GPR_462_complex -> 2-Deoxy-D-ribose 1-phosphate [cytosol] + Adenine [cytosol] + Enzyme_GPR_462
   Genes: 4860_AT1

12. Purine-nucleoside phosphorylase (Deoxyguanosine)_k2, EC 2.4.2.1, 2.4.2.4
   2-Deoxy-D-ribose 1-phosphate [cytosol] + Guanine [cytosol] + Enzyme_GPR_462 -> Enzyme_GPR_462_complex
   Genes: 4860_AT1

13. Purine-nucleoside phosphorylase (Guanosine)_k1, EC 2.4.2.1, 2.4.2.15
   Enzyme_GPR_462_complex -> Phosphate [cytosol] + Guanosine [cytosol] + Enzyme_GPR_462
   Genes: 4860_AT1

14. Purine-nucleoside phosphorylase (Guanosine)_k1, EC 2.4.2.1, 2.4.2.15
   Phosphate [cytosol] + Guanosine [cytosol] + Enzyme_GPR_462 -> Enzyme_GPR_462_complex
   Genes: 4860_AT1

15. Purine-nucleoside phosphorylase (Guanosine)_k2, EC 2.4.2.1, 2.4.2.15
   Enzyme_GPR_462_complex -> Guanine [cytosol] + Alpha-D-Ribose 1-phosphate [cytosol] + Enzyme_GPR_462
   Genes: 4860_AT1

16. Purine-nucleoside phosphorylase (Guanosine)_k2, EC 2.4.2.1, 2.4.2.15
   Guanine [cytosol] + Alpha-D-Ribose 1-phosphate [cytosol] + Enzyme_GPR_462 -> Enzyme_GPR_462_complex
   Genes: 4860_AT1

17. Purine-nucleoside phosphorylase (Deoxyguanosine)_k1, EC 2.4.2.1, 2.4.2.4
   Enzyme_GPR_462_complex -> Phosphate [cytosol] + Deoxyguanosine [cytosol] + Enzyme_GPR_462
   Genes: 4860_AT1

18. Purine-nucleoside phosphorylase (Deoxyguanosine)_k1, EC 2.4.2.1, 2.4.2.4
   Phosphate [cytosol] + Deoxyguanosine [cytosol] + Enzyme_GPR_462 -> Enzyme_GPR_462_complex
   Genes: 4860_AT1

19. Purine-nucleoside phosphorylase (Deoxyguanosine)_k2, EC 2.4.2.1, 2.4.2.4
   Enzyme_GPR_462_complex -> 2-Deoxy-D-ribose 1-phosphate [cytosol] + Guanine [cytosol] + Enzyme_GPR_462
   Genes: 4860_AT1

20. Purine-nucleoside phosphorylase (Deoxyinosine)_k2, EC 2.4.2.1, 2.4.2.4
   2-Deoxy-D-ribose 1-phosphate [cytosol] + Hypoxanthine [cytosol] + Enzyme_GPR_462 -> Enzyme_GPR_462_complex
   Genes: 4860_AT1

21. Purine-nucleoside phosphorylase (Deoxyinosine)_k1, EC 2.4.2.1, 2.4.2.4
   Enzyme_GPR_462_complex -> Phosphate [cytosol] + Deoxyinosine [cytosol] + Enzyme_GPR_462
   Genes: 4860_AT1

22. Purine-nucleoside phosphorylase (Deoxyinosine)_k1, EC 2.4.2.1, 2.4.2.4
   Phosphate [cytosol] + Deoxyinosine [cytosol] + Enzyme_GPR_462 -> Enzyme_GPR_462_complex
   Genes: 4860_AT1

23. Purine-nucleoside phosphorylase (Deoxyinosine)_k2, EC 2.4.2.1, 2.4.2.4
   Enzyme_GPR_462_complex -> 2-Deoxy-D-ribose 1-phosphate [cytosol] + Hypoxanthine [cytosol] + Enzyme_GPR_462
   Genes: 4860_AT1

24. Guanine deaminase_k1, EC 3.5.4.3
   H2O [cytosol] + H+ [cytosol] + Guanine [cytosol] + Enzyme_GPR_806 -> Enzyme_GPR_806_complex
   Genes: 9615_AT1

25. Guanine deaminase_k1, EC 3.5.4.3
   Enzyme_GPR_806_complex -> H2O [cytosol] + H+ [cytosol] + Guanine [cytosol] + Enzyme_GPR_806
   Genes: 9615_AT1

26. Guanine deaminase_k2, EC 3.5.4.3
   Enzyme_GPR_806_complex -> Ammonium [cytosol] + Xanthine [cytosol] + Enzyme_GPR_806
   Genes: 9615_AT1

27. 5'-nucleotidase (IMP)_k1, EC 3.1.3.5, 3.1.3.99
   H2O [cytosol] + IMP [cytosol] + Enzyme_GPR_245 -> Enzyme_GPR_245_complex
   Genes: 22978_AT1 or 93034_AT2 or 93034_AT1

28. 5'-nucleotidase (IMP)_k1, EC 3.1.3.5, 3.1.3.99
   Enzyme_GPR_245_complex -> H2O [cytosol] + IMP [cytosol] + Enzyme_GPR_245
   Genes: 22978_AT1 or 93034_AT2 or 93034_AT1

29. 5'-nucleotidase (IMP)_k2, EC 3.1.3.5, 3.1.3.99
   Enzyme_GPR_245_complex -> Phosphate [cytosol] + Inosine [cytosol] + Enzyme_GPR_245
   Genes: 22978_AT1 or 93034_AT2 or 93034_AT1

30. Xanthine dehydrogenase, peroxisomal, EC 1.17.1.4
   NAD+ [compartment x] + H2O [compartment x] + Xanthine [compartment x] + Enzyme_GPR_713 -> Enzyme_GPR_713_complex
   Genes: 7498_AT1

31. XANDp_k1, EC 1.17.1.4
   Enzyme_GPR_713_complex -> NAD+ [compartment x] + H2O [compartment x] + Xanthine [compartment x] + Enzyme_GPR_713
   Genes: 7498_AT1

32. Xanthine oxidase, EC 1.17.3.2
   O2 [compartment x] + H2O [compartment x] + Hypoxanthine [compartment x] + Enzyme_GPR_713 -> Enzyme_GPR_713_complex
   Genes: 7498_AT1

33. Xanthine dehydrogenase, peroxisomal, EC 1.17.1.4
   Enzyme_GPR_713_complex -> H+ [compartment x] + NADH [compartment x] + Urate [compartment x] + Enzyme_GPR_713
   Genes: 7498_AT1

34. Xanthine  oxidase,peroxisomal, EC 1.17.3.2
   O2 [compartment x] + H2O [compartment x] + Xanthine [compartment x] + Enzyme_GPR_713 -> Enzyme_GPR_713_complex
   Genes: 7498_AT1

35. XAO2x_k1, EC 1.17.3.2
   Enzyme_GPR_713_complex -> O2 [compartment x] + H2O [compartment x] + Hypoxanthine [compartment x] + Enzyme_GPR_713
   Genes: 7498_AT1

36. Xanthine oxidase, EC 1.17.3.2
   Enzyme_GPR_713_complex -> Hydrogen peroxide [compartment x] + Xanthine [compartment x] + Enzyme_GPR_713
   Genes: 7498_AT1

37. XAOx_k1, EC 1.17.3.2
   Enzyme_GPR_713_complex -> O2 [compartment x] + H2O [compartment x] + Xanthine [compartment x] + Enzyme_GPR_713
   Genes: 7498_AT1

38. Xanthine  oxidase,peroxisomal, EC 1.17.3.2
   Enzyme_GPR_713_complex -> Hydrogen peroxide [compartment x] + Urate [compartment x] + Enzyme_GPR_713
   Genes: 7498_AT1

Genes: 100_AT1, 9615_AT1, 22978_AT1, 93034_AT2, 93034_AT1, 4860_AT1, 7498_AT1